One subsystem of output_orthofinder_from_HS (PaulineGHG/aucomana), a genome-scale metabolic model of an organism or community that the file does not name: 3 reactions and 3 genes.

- protoheme + 2 H+ ⇌ protoporphyrin IX + Fe2+ in the cytosol. ferrochelatase, encoded by EC042_0513.
- uroporphyrinogen-III + 4 H+ → coproporphyrinogen III + 4 CO2 in the cytosol. uroporphyrinogen decarboxylase, encoded by EC042_4364.
- coproporphyrinogen III + 2 H+ + dioxygen → protoporphyrinogen IX + 2 CO2 + 2 H2O in the cytosol. coproporphyrinogen III oxidase, aerobic, encoded by EC042_2644.

Genes: EC042_0513, EC042_2644, EC042_4364

Subsystem: heme b biosynthesis V (aerobic)